Fatty acid metabolism - Mycolicibacterium litorale
KEGG pathway mll01212
Organism: Mycolicibacterium litorale (Prokaryotes > Bacteria > Actinomycetota > Mycolicibacterium)
Derived from the reference map by orthology, which does not show that the pathway is active here.
Only part of this genome's gene assignments is listed here.
Class: Pathway map

[beta-Oxidation (module M00087, complete in this genome)]
(1) Palmitoyl-CoA => trans-Hexadec-2-enoyl-CoA. Palmitoyl-CoA + FAD <=> trans-Hexadec-2-enoyl-CoA + FADH2 (R01279, EC 1.3.3.6, 1.3.8.7, 1.3.8.8). Catalysed by acyl-CoA oxidase: B1R94_10125; acyl-CoA dehydrogenase: B1R94_00715, B1R94_01010, B1R94_01460, B1R94_02825, B1R94_06050, B1R94_08435, B1R94_10880, B1R94_16420, B1R94_20165, B1R94_20450, B1R94_20510, B1R94_26990, B1R94_28550; long-chain-acyl-CoA dehydrogenase: B1R94_17300.
(2) trans-Hexadec-2-enoyl-CoA <=> (S)-3-Hydroxyhexadecanoyl-CoA. (S)-3-Hydroxyhexadecanoyl-CoA <=> trans-Hexadec-2-enoyl-CoA + H2O (R04738, EC 4.2.1.17). Catalysed by enoyl-CoA hydratase: B1R94_06190, B1R94_08755, B1R94_15790, B1R94_19115; 3-hydroxyacyl-CoA dehydrogenase / enoyl-CoA hydratase / 3-hydroxybutyryl-CoA epimerase: B1R94_24065.
(3) (S)-3-Hydroxyhexadecanoyl-CoA <=> 3-Oxopalmitoyl-CoA. (S)-3-Hydroxyhexadecanoyl-CoA + NAD+ <=> 3-Oxopalmitoyl-CoA + NADH + H+ (R04737, EC 1.1.1.35). Catalysed by 3-hydroxyacyl-CoA dehydrogenase / enoyl-CoA hydratase / 3-hydroxybutyryl-CoA epimerase: B1R94_24065.
(4) 3-Oxopalmitoyl-CoA <=> Tetradecanoyl-CoA + Acetyl-CoA. Tetradecanoyl-CoA + Acetyl-CoA <=> CoA + 3-Oxopalmitoyl-CoA (R03991, EC 2.3.1.16). Catalysed by acetyl-CoA acyltransferase: B1R94_03210, B1R94_06040, B1R94_06550, B1R94_08275, B1R94_16495.
(5) Tetradecanoyl-CoA => trans-Tetradec-2-enoyl-CoA. Tetradecanoyl-CoA + FAD <=> trans-Tetradec-2-enoyl-CoA + FADH2 (R03990, EC 1.3.3.6, 1.3.8.7, 1.3.8.8). Catalysed by acyl-CoA oxidase: B1R94_10125; acyl-CoA dehydrogenase: B1R94_00715, B1R94_01010, B1R94_01460, B1R94_02825, B1R94_06050, B1R94_08435, B1R94_10880, B1R94_16420, B1R94_20165, B1R94_20450, B1R94_20510, B1R94_26990, B1R94_28550; long-chain-acyl-CoA dehydrogenase: B1R94_17300.
(6) trans-Tetradec-2-enoyl-CoA <=> (S)-3-Hydroxytetradecanoyl-CoA. (S)-3-Hydroxytetradecanoyl-CoA <=> trans-Tetradec-2-enoyl-CoA + H2O (R04740, EC 4.2.1.17). Catalysed by enoyl-CoA hydratase: B1R94_06190, B1R94_08755, B1R94_15790, B1R94_19115; 3-hydroxyacyl-CoA dehydrogenase / enoyl-CoA hydratase / 3-hydroxybutyryl-CoA epimerase: B1R94_24065.
(7) (S)-3-Hydroxytetradecanoyl-CoA <=> 3-Oxotetradecanoyl-CoA. (S)-3-Hydroxytetradecanoyl-CoA + NAD+ <=> 3-Oxotetradecanoyl-CoA + NADH (R04739, EC 1.1.1.35). Catalysed by 3-hydroxyacyl-CoA dehydrogenase / enoyl-CoA hydratase / 3-hydroxybutyryl-CoA epimerase: B1R94_24065.
(8) 3-Oxotetradecanoyl-CoA <=> Lauroyl-CoA + Acetyl-CoA. Lauroyl-CoA + Acetyl-CoA <=> CoA + 3-Oxotetradecanoyl-CoA (R03858, EC 2.3.1.16). Catalysed by acetyl-CoA acyltransferase: B1R94_03210, B1R94_06040, B1R94_06550, B1R94_08275, B1R94_16495.
(9) Lauroyl-CoA => 2-trans-Dodecenoyl-CoA. Lauroyl-CoA + FAD <=> 2-trans-Dodecenoyl-CoA + FADH2 (R03857, EC 1.3.3.6, 1.3.8.7, 1.3.8.8). Catalysed by acyl-CoA oxidase: B1R94_10125; acyl-CoA dehydrogenase: B1R94_00715, B1R94_01010, B1R94_01460, B1R94_02825, B1R94_06050, B1R94_08435, B1R94_10880, B1R94_16420, B1R94_20165, B1R94_20450, B1R94_20510, B1R94_26990, B1R94_28550; long-chain-acyl-CoA dehydrogenase: B1R94_17300.
(10) 2-trans-Dodecenoyl-CoA <=> (S)-3-Hydroxydodecanoyl-CoA. (S)-3-Hydroxydodecanoyl-CoA <=> 2-trans-Dodecenoyl-CoA + H2O (R04170, EC 4.2.1.17). Catalysed by enoyl-CoA hydratase: B1R94_06190, B1R94_08755, B1R94_15790, B1R94_19115; 3-hydroxyacyl-CoA dehydrogenase / enoyl-CoA hydratase / 3-hydroxybutyryl-CoA epimerase: B1R94_24065.
(11) (S)-3-Hydroxydodecanoyl-CoA <=> 3-Oxododecanoyl-CoA. (S)-3-Hydroxydodecanoyl-CoA + NAD+ <=> 3-Oxododecanoyl-CoA + NADH + H+ (R04741, EC 1.1.1.35). Catalysed by 3-hydroxyacyl-CoA dehydrogenase / enoyl-CoA hydratase / 3-hydroxybutyryl-CoA epimerase: B1R94_24065.
(12) 3-Oxododecanoyl-CoA <=> Decanoyl-CoA + Acetyl-CoA. Decanoyl-CoA + Acetyl-CoA <=> CoA + 3-Oxododecanoyl-CoA (R04742, EC 2.3.1.16). Catalysed by acetyl-CoA acyltransferase: B1R94_03210, B1R94_06040, B1R94_06550, B1R94_08275, B1R94_16495.
(13) Decanoyl-CoA => trans-Dec-2-enoyl-CoA. Decanoyl-CoA + FAD <=> trans-Dec-2-enoyl-CoA + FADH2 (R04754, EC 1.3.3.6, 1.3.8.7, 1.3.8.8). Catalysed by acyl-CoA oxidase: B1R94_10125; acyl-CoA dehydrogenase: B1R94_00715, B1R94_01010, B1R94_01460, B1R94_02825, B1R94_06050, B1R94_08435, B1R94_10880, B1R94_16420, B1R94_20165, B1R94_20450, B1R94_20510, B1R94_26990, B1R94_28550; long-chain-acyl-CoA dehydrogenase: B1R94_17300.
(14) trans-Dec-2-enoyl-CoA <=> (S)-Hydroxydecanoyl-CoA. (S)-Hydroxydecanoyl-CoA <=> trans-Dec-2-enoyl-CoA + H2O (R04744, EC 4.2.1.17). Catalysed by enoyl-CoA hydratase: B1R94_06190, B1R94_08755, B1R94_15790, B1R94_19115; 3-hydroxyacyl-CoA dehydrogenase / enoyl-CoA hydratase / 3-hydroxybutyryl-CoA epimerase: B1R94_24065.
(15) (S)-Hydroxydecanoyl-CoA <=> 3-Oxodecanoyl-CoA. Reaction R04743.
(16) 3-Oxodecanoyl-CoA <=> Octanoyl-CoA + Acetyl-CoA. Octanoyl-CoA + Acetyl-CoA <=> CoA + 3-Oxodecanoyl-CoA (R03778, EC 2.3.1.16). Catalysed by acetyl-CoA acyltransferase: B1R94_03210, B1R94_06040, B1R94_06550, B1R94_08275, B1R94_16495.
(17) Octanoyl-CoA => trans-Oct-2-enoyl-CoA. Octanoyl-CoA + FAD <=> trans-Oct-2-enoyl-CoA + FADH2 (R03777, EC 1.3.3.6, 1.3.8.7, 1.3.8.8). Catalysed by acyl-CoA oxidase: B1R94_10125; acyl-CoA dehydrogenase: B1R94_00715, B1R94_01010, B1R94_01460, B1R94_02825, B1R94_06050, B1R94_08435, B1R94_10880, B1R94_16420, B1R94_20165, B1R94_20450, B1R94_20510, B1R94_26990, B1R94_28550; long-chain-acyl-CoA dehydrogenase: B1R94_17300.
(18) trans-Oct-2-enoyl-CoA <=> (S)-3-Hydroxyoctanoyl-CoA. (S)-3-Hydroxyoctanoyl-CoA <=> trans-Oct-2-enoyl-CoA + H2O (R04746, EC 4.2.1.17). Catalysed by enoyl-CoA hydratase: B1R94_06190, B1R94_08755, B1R94_15790, B1R94_19115; 3-hydroxyacyl-CoA dehydrogenase / enoyl-CoA hydratase / 3-hydroxybutyryl-CoA epimerase: B1R94_24065.
(19) (S)-3-Hydroxyoctanoyl-CoA <=> 3-Oxooctanoyl-CoA. (S)-3-Hydroxyoctanoyl-CoA + NAD+ <=> 3-Oxooctanoyl-CoA + NADH + H+ (R04745, EC 1.1.1.35). Catalysed by 3-hydroxyacyl-CoA dehydrogenase / enoyl-CoA hydratase / 3-hydroxybutyryl-CoA epimerase: B1R94_24065.
(20) 3-Oxooctanoyl-CoA <=> Hexanoyl-CoA + Acetyl-CoA. Hexanoyl-CoA + Acetyl-CoA <=> CoA + 3-Oxooctanoyl-CoA (R04747, EC 2.3.1.16). Catalysed by acetyl-CoA acyltransferase: B1R94_03210, B1R94_06040, B1R94_06550, B1R94_08275, B1R94_16495.
(21) Hexanoyl-CoA => trans-Hex-2-enoyl-CoA. Hexanoyl-CoA + FAD <=> trans-Hex-2-enoyl-CoA + FADH2 (R04751, EC 1.3.3.6, 1.3.8.7, 1.3.8.8). Catalysed by acyl-CoA oxidase: B1R94_10125; acyl-CoA dehydrogenase: B1R94_00715, B1R94_01010, B1R94_01460, B1R94_02825, B1R94_06050, B1R94_08435, B1R94_10880, B1R94_16420, B1R94_20165, B1R94_20450, B1R94_20510, B1R94_26990, B1R94_28550; long-chain-acyl-CoA dehydrogenase: B1R94_17300.
(22) trans-Hex-2-enoyl-CoA <=> (S)-Hydroxyhexanoyl-CoA. (S)-Hydroxyhexanoyl-CoA <=> trans-Hex-2-enoyl-CoA + H2O (R04749, EC 4.2.1.17). Catalysed by enoyl-CoA hydratase: B1R94_06190, B1R94_08755, B1R94_15790, B1R94_19115; 3-hydroxyacyl-CoA dehydrogenase / enoyl-CoA hydratase / 3-hydroxybutyryl-CoA epimerase: B1R94_24065.
(23) (S)-Hydroxyhexanoyl-CoA <=> 3-Oxohexanoyl-CoA. (S)-Hydroxyhexanoyl-CoA + NAD+ <=> 3-Oxohexanoyl-CoA + NADH + H+ (R04748, EC 1.1.1.35). Catalysed by 3-hydroxyacyl-CoA dehydrogenase / enoyl-CoA hydratase / 3-hydroxybutyryl-CoA epimerase: B1R94_24065.
(24) 3-Oxohexanoyl-CoA <=> Butanoyl-CoA + Acetyl-CoA. Acetyl-CoA + Butanoyl-CoA <=> CoA + 3-Oxohexanoyl-CoA (R01177, EC 2.3.1.16, 2.3.1.9). Catalysed by acetyl-CoA C-acetyltransferase: B1R94_06210, B1R94_08065, B1R94_23210, B1R94_23605, B1R94_24070, B1R94_24175, B1R94_24830, B1R94_25190, B1R94_25325; acetyl-CoA acyltransferase: B1R94_03210, B1R94_06040, B1R94_06550, B1R94_08275, B1R94_16495.
(25) Butanoyl-CoA <=> Crotonoyl-CoA. Butanoyl-CoA + FAD <=> FADH2 + Crotonoyl-CoA (R01175, EC 1.3.3.6, 1.3.8.7). Catalysed by acyl-CoA oxidase: B1R94_10125; acyl-CoA dehydrogenase: B1R94_00715, B1R94_01010, B1R94_01460, B1R94_02825, B1R94_06050, B1R94_08435, B1R94_10880, B1R94_16420, B1R94_20165, B1R94_20450, B1R94_20510, B1R94_26990, B1R94_28550.
(26) Crotonoyl-CoA <=> (S)-3-Hydroxybutanoyl-CoA. (S)-3-Hydroxybutanoyl-CoA <=> Crotonoyl-CoA + H2O (R03026, EC 4.2.1.17). Catalysed by enoyl-CoA hydratase: B1R94_06190, B1R94_08755, B1R94_15790, B1R94_19115; 3-hydroxyacyl-CoA dehydrogenase / enoyl-CoA hydratase / 3-hydroxybutyryl-CoA epimerase: B1R94_24065.
(27) (S)-3-Hydroxybutanoyl-CoA <=> Acetoacetyl-CoA. (S)-3-Hydroxybutanoyl-CoA + NAD+ <=> Acetoacetyl-CoA + NADH + H+ (R01975, EC 1.1.1.35). Catalysed by 3-hydroxyacyl-CoA dehydrogenase / enoyl-CoA hydratase / 3-hydroxybutyryl-CoA epimerase: B1R94_24065.
(28) Acetoacetyl-CoA <=> Acetyl-CoA. 2 Acetyl-CoA <=> CoA + Acetoacetyl-CoA (R00238, EC 2.3.1.16, 2.3.1.9). Catalysed by acetyl-CoA C-acetyltransferase: B1R94_06210, B1R94_08065, B1R94_23210, B1R94_23605, B1R94_24070, B1R94_24175, B1R94_24830, B1R94_25190, B1R94_25325; acetyl-CoA acyltransferase: B1R94_03210, B1R94_06040, B1R94_06550, B1R94_08275, B1R94_16495.

[Fatty acid biosynthesis, initiation (module M00082, complete in this genome)]
(1) Acetyl-CoA => Malonyl-CoA. ATP + Acetyl-CoA + HCO3- <=> ADP + Orthophosphate + Malonyl-CoA (R00742, EC 6.4.1.2). Catalysed by acetyl-CoA carboxylase biotin carboxyl carrier protein: B1R94_21105; acetyl-CoA/propionyl-CoA/long-chain acyl-CoA carboxylase, biotin carboxylase, biotin carboxyl carrier protein: B1R94_21415; acetyl-CoA/propionyl-CoA carboxylase carboxyl transferase subunit: B1R94_10580.
(2) Malonyl-CoA => Malonyl-[acyl-carrier protein]. Malonyl-CoA + Acyl-carrier protein <=> CoA + Malonyl-[acyl-carrier protein] (R01626, EC 2.3.1.39). Catalysed by [acyl-carrier-protein] S-malonyltransferase: B1R94_05035.
(3) From the substrate of step 1: Acetyl-CoA => Acetyl-[acyl-carrier protein]. Reaction R01624.
(4) Acetyl-[acyl-carrier protein] + Malonyl-[acyl-carrier protein] => Acetoacetyl-[acp]. Reaction R04355.
* Alternative to steps 3-4: Acetyl-CoA + Malonyl-[acyl-carrier protein] => Acetoacetyl-[acp]. Acetyl-CoA + Malonyl-[acyl-carrier protein] <=> Acetoacetyl-[acp] + CoA + CO2 (R10707, EC 2.3.1.180). Catalysed by 3-oxoacyl-[acyl-carrier-protein] synthase III: B1R94_20705.

[Further reactions]
* Acetoacetyl-[acp] => (3R)-3-Hydroxybutanoyl-[acyl-carrier protein]. (3R)-3-Hydroxybutanoyl-[acyl-carrier protein] + NADP+ <=> Acetoacetyl-[acp] + NADPH + H+ (R04533, EC 1.1.1.100). Catalysed by 3-oxoacyl-[acyl-carrier protein] reductase: B1R94_00490, B1R94_01600, B1R94_11975, B1R94_23285, B1R94_23790, B1R94_23840, B1R94_24180, B1R94_25335, B1R94_26440.
* 3-Oxohexanoyl-[acp] => (3R)-3-Hydroxyhexanoyl-[acyl-carrier protein]. (3R)-3-Hydroxyhexanoyl-[acyl-carrier protein] + NADP+ <=> 3-Oxohexanoyl-[acp] + NADPH + H+ (R04953, EC 1.1.1.100). Catalysed by 3-oxoacyl-[acyl-carrier protein] reductase: B1R94_00490, B1R94_01600, B1R94_11975, B1R94_23285, B1R94_23790, B1R94_23840, B1R94_24180, B1R94_25335, B1R94_26440.
* 3-Oxooctanoyl-[acp] => (3R)-3-Hydroxyoctanoyl-[acyl-carrier protein]. (3R)-3-Hydroxyoctanoyl-[acyl-carrier protein] + NADP+ <=> 3-Oxooctanoyl-[acp] + NADPH + H+ (R04536, EC 1.1.1.100). Catalysed by 3-oxoacyl-[acyl-carrier protein] reductase: B1R94_00490, B1R94_01600, B1R94_11975, B1R94_23285, B1R94_23790, B1R94_23840, B1R94_24180, B1R94_25335, B1R94_26440.
* 3-Oxodecanoyl-[acp] => (3R)-3-Hydroxydecanoyl-[acyl-carrier protein]. (3R)-3-Hydroxydecanoyl-[acyl-carrier protein] + NADP+ <=> 3-Oxodecanoyl-[acp] + NADPH (R04534, EC 1.1.1.100). Catalysed by 3-oxoacyl-[acyl-carrier protein] reductase: B1R94_00490, B1R94_01600, B1R94_11975, B1R94_23285, B1R94_23790, B1R94_23840, B1R94_24180, B1R94_25335, B1R94_26440.
* 3-Oxododecanoyl-[acp] => (3R)-3-Hydroxydodecanoyl-[acyl-carrier protein]. (3R)-3-Hydroxydodecanoyl-[acyl-carrier protein] + NADP+ <=> 3-Oxododecanoyl-[acp] + NADPH + H+ (R04964, EC 1.1.1.100). Catalysed by 3-oxoacyl-[acyl-carrier protein] reductase: B1R94_00490, B1R94_01600, B1R94_11975, B1R94_23285, B1R94_23790, B1R94_23840, B1R94_24180, B1R94_25335, B1R94_26440.
* 3-Oxotetradecanoyl-[acp] => (3R)-3-Hydroxytetradecanoyl-[acyl-carrier protein]. (3R)-3-Hydroxytetradecanoyl-[acyl-carrier protein] + NADP+ <=> 3-Oxotetradecanoyl-[acp] + NADPH + H+ (R04566, EC 1.1.1.100). Catalysed by 3-oxoacyl-[acyl-carrier protein] reductase: B1R94_00490, B1R94_01600, B1R94_11975, B1R94_23285, B1R94_23790, B1R94_23840, B1R94_24180, B1R94_25335, B1R94_26440.
* 3-Oxohexadecanoyl-[acp] => (3R)-3-Hydroxypalmitoyl-[acyl-carrier protein]. (3R)-3-Hydroxypalmitoyl-[acyl-carrier protein] + NADP+ <=> 3-Oxohexadecanoyl-[acp] + NADPH + H+ (R04543, EC 1.1.1.100). Catalysed by 3-oxoacyl-[acyl-carrier protein] reductase: B1R94_00490, B1R94_01600, B1R94_11975, B1R94_23285, B1R94_23790, B1R94_23840, B1R94_24180, B1R94_25335, B1R94_26440.
* (6Z,9Z,12Z,15Z,18Z,21Z)-Tetracosahexaenoyl-CoA => (2E,6Z,9Z,12Z,15Z,18Z,21Z)-Tetracosaheptaenoyl-CoA. (6Z,9Z,12Z,15Z,18Z,21Z)-Tetracosahexaenoyl-CoA + Oxygen <=> (2E,6Z,9Z,12Z,15Z,18Z,21Z)-Tetracosaheptaenoyl-CoA + Hydrogen peroxide (R07934, EC 1.3.3.6). Catalysed by acyl-CoA oxidase: B1R94_10125.
* (6Z,9Z,12Z,15Z,18Z)-Tetracosapentaenoyl-CoA => (2E,6Z,9Z,12Z,15Z,18Z)-Tetracosahexaenoyl-CoA. (6Z,9Z,12Z,15Z,18Z)-Tetracosapentaenoyl-CoA + Oxygen <=> (2E,6Z,9Z,12Z,15Z,18Z)-Tetracosahexaenoyl-CoA + Hydrogen peroxide (R07950, EC 1.3.3.6). Catalysed by acyl-CoA oxidase: B1R94_10125.
* Hexadecanoic acid => Palmitoyl-CoA. ATP + Hexadecanoic acid + CoA <=> AMP + Palmitoyl-CoA + Diphosphate (R01280, EC 6.2.1.3). Catalysed by long-chain-fatty-acid---CoA ligase: B1R94_08880, B1R94_11100, B1R94_17010.
* 3-Oxostearoyl-[acp] => (3R)-3-Hydroxyoctadecanoyl-[acyl-carrier protein]. 3-Oxostearoyl-[acp] + NADPH + H+ <=> (3R)-3-Hydroxyoctadecanoyl-[acyl-carrier protein] + NADP+ (R07763, EC 1.1.1.100). Catalysed by 3-oxoacyl-[acyl-carrier protein] reductase: B1R94_00490, B1R94_01600, B1R94_11975, B1R94_23285, B1R94_23790, B1R94_23840, B1R94_24180, B1R94_25335, B1R94_26440.
* Links Octadecanoyl-[acyl-carrier protein] and Oleoyl-[acyl-carrier protein]. Octadecanoyl-[acyl-carrier protein] + 2 Reduced ferredoxin + Oxygen + 2 H+ <=> Oleoyl-[acyl-carrier protein] + 2 Oxidized ferredoxin + 2 H2O (R03370, EC 1.14.19.2). Catalysed by acyl-[acyl-carrier protein] desaturase: B1R94_24255; acyl-[acyl-carrier protein] desaturase: B1R94_06320.

[Modules complete in this genome]
* beta-Oxidation, acyl-CoA synthesis (M00086)
* Fatty acid biosynthesis, initiation (M00082)
* beta-Oxidation (M00087)
